A KEGG organism pathway
Organism: Vibrio pelagius (Prokaryotes > Bacteria > other Gammaproteobacteria > Vibrio)
Derived from the reference map by orthology, which does not show that the pathway is active here.

[Reaction sequence 1]
Step 1: Acetyl-[acyl-carrier protein] + Malonyl-[acyl-carrier protein] => Acetoacetyl-[acp]. Acetyl-[acyl-carrier protein] + Malonyl-[acyl-carrier protein] <=> Acetoacetyl-[acp] + CO2 + Acyl-carrier protein (R04355, EC 2.3.1.179, 2.3.1.41). Catalysed by 3-oxoacyl-[acyl-carrier-protein] synthase I: LZI70_03150, fabB (LZI70_11330); 3-oxoacyl-[acyl-carrier-protein] synthase II: LZI70_03165, fabF (LZI70_12155).
Step 2: Acetoacetyl-[acp] => (3R)-3-Hydroxybutanoyl-[acyl-carrier protein]. (3R)-3-Hydroxybutanoyl-[acyl-carrier protein] + NADP+ <=> Acetoacetyl-[acp] + NADPH + H+ (R04533, EC 1.1.1.100). Catalysed by 3-oxoacyl-[acyl-carrier protein] reductase: LZI70_00775, LZI70_03160, fabG (LZI70_12145).
Step 3: (3R)-3-Hydroxybutanoyl-[acyl-carrier protein] => But-2-enoyl-[acyl-carrier protein]. (3R)-3-Hydroxybutanoyl-[acyl-carrier protein] <=> But-2-enoyl-[acyl-carrier protein] + H2O (R04428, EC 4.2.1.59). Catalysed by 3-hydroxyacyl-[acyl-carrier protein] dehydratase / trans-2-decenoyl-[acyl-carrier protein] isomerase: fabA (LZI70_00180); 3-hydroxyacyl-[acyl-carrier-protein] dehydratase: fabZ (LZI70_10625).
Step 4: But-2-enoyl-[acyl-carrier protein] => Butyryl-[acp]. Butyryl-[acp] + NAD+ <=> But-2-enoyl-[acyl-carrier protein] + NADH + H+ (R04429, EC 1.3.1.9). Catalysed by enoyl-[acyl-carrier protein] reductase / trans-2-enoyl-CoA reductase (NAD+): LZI70_12985, LZI70_16720, LZI70_17895.
Step 5: Butyryl-[acp] + Malonyl-[acyl-carrier protein] => 3-Oxohexanoyl-[acp]. Butyryl-[acp] + Malonyl-[acyl-carrier protein] <=> 3-Oxohexanoyl-[acp] + CO2 + Acyl-carrier protein (R04952, EC 2.3.1.179, 2.3.1.41). Catalysed by 3-oxoacyl-[acyl-carrier-protein] synthase I: LZI70_03150, fabB; 3-oxoacyl-[acyl-carrier-protein] synthase II: LZI70_03165, fabF.
Step 6: 3-Oxohexanoyl-[acp] => (3R)-3-Hydroxyhexanoyl-[acyl-carrier protein]. (3R)-3-Hydroxyhexanoyl-[acyl-carrier protein] + NADP+ <=> 3-Oxohexanoyl-[acp] + NADPH + H+ (R04953, EC 1.1.1.100). Catalysed by 3-oxoacyl-[acyl-carrier protein] reductase: LZI70_00775, LZI70_03160, fabG.
Step 7: (3R)-3-Hydroxyhexanoyl-[acyl-carrier protein] => trans-Hex-2-enoyl-[acp]. (3R)-3-Hydroxyhexanoyl-[acyl-carrier protein] <=> trans-Hex-2-enoyl-[acp] + H2O (R04954, EC 4.2.1.59). Catalysed by 3-hydroxyacyl-[acyl-carrier protein] dehydratase / trans-2-decenoyl-[acyl-carrier protein] isomerase: fabA; 3-hydroxyacyl-[acyl-carrier-protein] dehydratase: fabZ.
Step 8: trans-Hex-2-enoyl-[acp] => Hexanoyl-[acp]. Hexanoyl-[acp] + NAD+ <=> trans-Hex-2-enoyl-[acp] + NADH + H+ (R04955, EC 1.3.1.9). Catalysed by enoyl-[acyl-carrier protein] reductase / trans-2-enoyl-CoA reductase (NAD+): LZI70_12985, LZI70_16720, LZI70_17895.
Step 9: Hexanoyl-[acp] + Malonyl-[acyl-carrier protein] => 3-Oxooctanoyl-[acp]. Hexanoyl-[acp] + Malonyl-[acyl-carrier protein] <=> 3-Oxooctanoyl-[acp] + CO2 + Acyl-carrier protein (R04957, EC 2.3.1.179, 2.3.1.41). Catalysed by 3-oxoacyl-[acyl-carrier-protein] synthase I: LZI70_03150, fabB; 3-oxoacyl-[acyl-carrier-protein] synthase II: LZI70_03165, fabF.
Step 10: 3-Oxooctanoyl-[acp] => (3R)-3-Hydroxyoctanoyl-[acyl-carrier protein]. (3R)-3-Hydroxyoctanoyl-[acyl-carrier protein] + NADP+ <=> 3-Oxooctanoyl-[acp] + NADPH + H+ (R04536, EC 1.1.1.100). Catalysed by 3-oxoacyl-[acyl-carrier protein] reductase: LZI70_00775, LZI70_03160, fabG.
Step 11: (3R)-3-Hydroxyoctanoyl-[acyl-carrier protein] => trans-Oct-2-enoyl-[acp]. (3R)-3-Hydroxyoctanoyl-[acyl-carrier protein] <=> trans-Oct-2-enoyl-[acp] + H2O (R04537, EC 4.2.1.59). Catalysed by 3-hydroxyacyl-[acyl-carrier protein] dehydratase / trans-2-decenoyl-[acyl-carrier protein] isomerase: fabA; 3-hydroxyacyl-[acyl-carrier-protein] dehydratase: fabZ.
Step 12: trans-Oct-2-enoyl-[acp] => Octanoyl-[acp]. Octanoyl-[acp] + NAD+ <=> trans-Oct-2-enoyl-[acp] + NADH + H+ (R04958, EC 1.3.1.9). Catalysed by enoyl-[acyl-carrier protein] reductase / trans-2-enoyl-CoA reductase (NAD+): LZI70_12985, LZI70_16720, LZI70_17895.
Step 13: Octanoyl-[acp] + Malonyl-[acyl-carrier protein] => 3-Oxodecanoyl-[acp]. Octanoyl-[acp] + Malonyl-[acyl-carrier protein] <=> 3-Oxodecanoyl-[acp] + CO2 + Acyl-carrier protein (R04960, EC 2.3.1.179, 2.3.1.41). Catalysed by 3-oxoacyl-[acyl-carrier-protein] synthase I: LZI70_03150, fabB; 3-oxoacyl-[acyl-carrier-protein] synthase II: LZI70_03165, fabF.
Step 14: 3-Oxodecanoyl-[acp] => (3R)-3-Hydroxydecanoyl-[acyl-carrier protein]. (3R)-3-Hydroxydecanoyl-[acyl-carrier protein] + NADP+ <=> 3-Oxodecanoyl-[acp] + NADPH (R04534, EC 1.1.1.100). Catalysed by 3-oxoacyl-[acyl-carrier protein] reductase: LZI70_00775, LZI70_03160, fabG.
Step 15: (3R)-3-Hydroxydecanoyl-[acyl-carrier protein] => trans-Dec-2-enoyl-[acp]. (3R)-3-Hydroxydecanoyl-[acyl-carrier protein] <=> trans-Dec-2-enoyl-[acp] + H2O (R04535, EC 4.2.1.59). Catalysed by 3-hydroxyacyl-[acyl-carrier protein] dehydratase / trans-2-decenoyl-[acyl-carrier protein] isomerase: fabA; 3-hydroxyacyl-[acyl-carrier-protein] dehydratase: fabZ.
Step 16: trans-Dec-2-enoyl-[acp] => Decanoyl-[acp]. Decanoyl-[acp] + NAD+ <=> trans-Dec-2-enoyl-[acp] + NADH + H+ (R04961, EC 1.3.1.9). Catalysed by enoyl-[acyl-carrier protein] reductase / trans-2-enoyl-CoA reductase (NAD+): LZI70_12985, LZI70_16720, LZI70_17895.
Step 17: Decanoyl-[acp] + Malonyl-[acyl-carrier protein] => 3-Oxododecanoyl-[acp]. Decanoyl-[acp] + Malonyl-[acyl-carrier protein] <=> 3-Oxododecanoyl-[acp] + CO2 + Acyl-carrier protein (R04963, EC 2.3.1.179, 2.3.1.41). Catalysed by 3-oxoacyl-[acyl-carrier-protein] synthase I: LZI70_03150, fabB; 3-oxoacyl-[acyl-carrier-protein] synthase II: LZI70_03165, fabF.
Step 18: 3-Oxododecanoyl-[acp] => (3R)-3-Hydroxydodecanoyl-[acyl-carrier protein]. (3R)-3-Hydroxydodecanoyl-[acyl-carrier protein] + NADP+ <=> 3-Oxododecanoyl-[acp] + NADPH + H+ (R04964, EC 1.1.1.100). Catalysed by 3-oxoacyl-[acyl-carrier protein] reductase: LZI70_00775, LZI70_03160, fabG.
Step 19: (3R)-3-Hydroxydodecanoyl-[acyl-carrier protein] => trans-Dodec-2-enoyl-[acp]. (3R)-3-Hydroxydodecanoyl-[acyl-carrier protein] <=> trans-Dodec-2-enoyl-[acp] + H2O (R04965, EC 4.2.1.59). Catalysed by 3-hydroxyacyl-[acyl-carrier protein] dehydratase / trans-2-decenoyl-[acyl-carrier protein] isomerase: fabA; 3-hydroxyacyl-[acyl-carrier-protein] dehydratase: fabZ.
Step 20: trans-Dodec-2-enoyl-[acp] => Dodecanoyl-[acyl-carrier protein]. Dodecanoyl-[acyl-carrier protein] + NAD+ <=> trans-Dodec-2-enoyl-[acp] + NADH + H+ (R04724, EC 1.3.1.9). Catalysed by enoyl-[acyl-carrier protein] reductase / trans-2-enoyl-CoA reductase (NAD+): LZI70_12985, LZI70_16720, LZI70_17895.
Step 21: Dodecanoyl-[acyl-carrier protein] + Malonyl-[acyl-carrier protein] => 3-Oxotetradecanoyl-[acp]. Dodecanoyl-[acyl-carrier protein] + Malonyl-[acyl-carrier protein] <=> 3-Oxotetradecanoyl-[acp] + CO2 + Acyl-carrier protein (R04726, EC 2.3.1.179, 2.3.1.41). Catalysed by 3-oxoacyl-[acyl-carrier-protein] synthase I: LZI70_03150, fabB; 3-oxoacyl-[acyl-carrier-protein] synthase II: LZI70_03165, fabF.
Step 22: 3-Oxotetradecanoyl-[acp] => (3R)-3-Hydroxytetradecanoyl-[acyl-carrier protein]. (3R)-3-Hydroxytetradecanoyl-[acyl-carrier protein] + NADP+ <=> 3-Oxotetradecanoyl-[acp] + NADPH + H+ (R04566, EC 1.1.1.100). Catalysed by 3-oxoacyl-[acyl-carrier protein] reductase: LZI70_00775, LZI70_03160, fabG.
Step 23: (3R)-3-Hydroxytetradecanoyl-[acyl-carrier protein] => trans-Tetradec-2-enoyl-[acp]. (3R)-3-Hydroxytetradecanoyl-[acyl-carrier protein] <=> trans-Tetradec-2-enoyl-[acp] + H2O (R04568, EC 4.2.1.59). Catalysed by 3-hydroxyacyl-[acyl-carrier protein] dehydratase / trans-2-decenoyl-[acyl-carrier protein] isomerase: fabA; 3-hydroxyacyl-[acyl-carrier-protein] dehydratase: fabZ.
Step 24: trans-Tetradec-2-enoyl-[acp] => Tetradecanoyl-[acp]. Tetradecanoyl-[acp] + NAD+ <=> trans-Tetradec-2-enoyl-[acp] + NADH + H+ (R04966, EC 1.3.1.9). Catalysed by enoyl-[acyl-carrier protein] reductase / trans-2-enoyl-CoA reductase (NAD+): LZI70_12985, LZI70_16720, LZI70_17895.
Step 25: Tetradecanoyl-[acp] + Malonyl-[acyl-carrier protein] => 3-Oxohexadecanoyl-[acp]. Tetradecanoyl-[acp] + Malonyl-[acyl-carrier protein] <=> 3-Oxohexadecanoyl-[acp] + CO2 + Acyl-carrier protein (R04968, EC 2.3.1.179, 2.3.1.41). Catalysed by 3-oxoacyl-[acyl-carrier-protein] synthase I: LZI70_03150, fabB; 3-oxoacyl-[acyl-carrier-protein] synthase II: LZI70_03165, fabF.
Step 26: 3-Oxohexadecanoyl-[acp] => (3R)-3-Hydroxypalmitoyl-[acyl-carrier protein]. (3R)-3-Hydroxypalmitoyl-[acyl-carrier protein] + NADP+ <=> 3-Oxohexadecanoyl-[acp] + NADPH + H+ (R04543, EC 1.1.1.100). Catalysed by 3-oxoacyl-[acyl-carrier protein] reductase: LZI70_00775, LZI70_03160, fabG.
Step 27: (3R)-3-Hydroxypalmitoyl-[acyl-carrier protein] => trans-Hexadec-2-enoyl-[acp]. (3R)-3-Hydroxypalmitoyl-[acyl-carrier protein] <=> trans-Hexadec-2-enoyl-[acp] + H2O (R04544, EC 4.2.1.59). Catalysed by 3-hydroxyacyl-[acyl-carrier protein] dehydratase / trans-2-decenoyl-[acyl-carrier protein] isomerase: fabA; 3-hydroxyacyl-[acyl-carrier-protein] dehydratase: fabZ.
Step 28: trans-Hexadec-2-enoyl-[acp] => Hexadecanoyl-[acp]. Hexadecanoyl-[acp] + NAD+ <=> trans-Hexadec-2-enoyl-[acp] + NADH + H+ (R04969, EC 1.3.1.9). Catalysed by enoyl-[acyl-carrier protein] reductase / trans-2-enoyl-CoA reductase (NAD+): LZI70_12985, LZI70_16720, LZI70_17895.

[Reaction sequence 2 (genes listed for only part of it)]
Step 1: Palmitoyl-CoA => trans-Hexadec-2-enoyl-CoA. Palmitoyl-CoA + FAD <=> trans-Hexadec-2-enoyl-CoA + FADH2 (R01279, EC 1.3.99.-). Catalysed by acyl-CoA dehydrogenase: fadE (LZI70_10710), LZI70_12980.
Step 2: trans-Hexadec-2-enoyl-CoA <=> (S)-3-Hydroxyhexadecanoyl-CoA. (S)-3-Hydroxyhexadecanoyl-CoA <=> trans-Hexadec-2-enoyl-CoA + H2O (R04738, EC 4.2.1.17). Catalysed by 3-hydroxyacyl-CoA dehydrogenase / enoyl-CoA hydratase / 3-hydroxybutyryl-CoA epimerase: fadJ (LZI70_02705); 3-hydroxyacyl-CoA dehydrogenase / enoyl-CoA hydratase / 3-hydroxybutyryl-CoA epimerase / enoyl-CoA isomerase: fadB (LZI70_06820), fadB (LZI70_17885).
Step 3: (S)-3-Hydroxyhexadecanoyl-CoA <=> 3-Oxopalmitoyl-CoA. (S)-3-Hydroxyhexadecanoyl-CoA + NAD+ <=> 3-Oxopalmitoyl-CoA + NADH + H+ (R04737, EC 1.1.1.35). Catalysed by 3-hydroxyacyl-CoA dehydrogenase / enoyl-CoA hydratase / 3-hydroxybutyryl-CoA epimerase: fadJ; 3-hydroxyacyl-CoA dehydrogenase / enoyl-CoA hydratase / 3-hydroxybutyryl-CoA epimerase / enoyl-CoA isomerase: fadB.
Step 4: 3-Oxopalmitoyl-CoA <=> Tetradecanoyl-CoA + Acetyl-CoA. Tetradecanoyl-CoA + Acetyl-CoA <=> CoA + 3-Oxopalmitoyl-CoA (R03991, EC 2.3.1.16). Catalysed by acetyl-CoA acyltransferase: fadI (LZI70_02710), fadA (LZI70_06825), fadA (LZI70_17880).
Step 5: Tetradecanoyl-CoA => trans-Tetradec-2-enoyl-CoA. Tetradecanoyl-CoA + FAD <=> trans-Tetradec-2-enoyl-CoA + FADH2 (R03990, EC 1.3.99.-). Catalysed by acyl-CoA dehydrogenase: fadE, LZI70_12980.
Step 6: trans-Tetradec-2-enoyl-CoA <=> (S)-3-Hydroxytetradecanoyl-CoA. (S)-3-Hydroxytetradecanoyl-CoA <=> trans-Tetradec-2-enoyl-CoA + H2O (R04740, EC 4.2.1.17). Catalysed by 3-hydroxyacyl-CoA dehydrogenase / enoyl-CoA hydratase / 3-hydroxybutyryl-CoA epimerase: fadJ; 3-hydroxyacyl-CoA dehydrogenase / enoyl-CoA hydratase / 3-hydroxybutyryl-CoA epimerase / enoyl-CoA isomerase: fadB.
Step 7: (S)-3-Hydroxytetradecanoyl-CoA <=> 3-Oxotetradecanoyl-CoA. (S)-3-Hydroxytetradecanoyl-CoA + NAD+ <=> 3-Oxotetradecanoyl-CoA + NADH (R04739, EC 1.1.1.35). Catalysed by 3-hydroxyacyl-CoA dehydrogenase / enoyl-CoA hydratase / 3-hydroxybutyryl-CoA epimerase: fadJ; 3-hydroxyacyl-CoA dehydrogenase / enoyl-CoA hydratase / 3-hydroxybutyryl-CoA epimerase / enoyl-CoA isomerase: fadB.
Step 8: 3-Oxotetradecanoyl-CoA <=> Lauroyl-CoA + Acetyl-CoA. Lauroyl-CoA + Acetyl-CoA <=> CoA + 3-Oxotetradecanoyl-CoA (R03858, EC 2.3.1.16). Catalysed by acetyl-CoA acyltransferase: fadI, fadA.
Step 9: Lauroyl-CoA => 2-trans-Dodecenoyl-CoA. Lauroyl-CoA + FAD <=> 2-trans-Dodecenoyl-CoA + FADH2 (R03857, EC 1.3.99.-). Catalysed by acyl-CoA dehydrogenase: fadE, LZI70_12980.
Step 10: 2-trans-Dodecenoyl-CoA <=> (S)-3-Hydroxydodecanoyl-CoA. (S)-3-Hydroxydodecanoyl-CoA <=> 2-trans-Dodecenoyl-CoA + H2O (R04170, EC 4.2.1.17). Catalysed by 3-hydroxyacyl-CoA dehydrogenase / enoyl-CoA hydratase / 3-hydroxybutyryl-CoA epimerase: fadJ; 3-hydroxyacyl-CoA dehydrogenase / enoyl-CoA hydratase / 3-hydroxybutyryl-CoA epimerase / enoyl-CoA isomerase: fadB.
Step 11: (S)-3-Hydroxydodecanoyl-CoA <=> 3-Oxododecanoyl-CoA. (S)-3-Hydroxydodecanoyl-CoA + NAD+ <=> 3-Oxododecanoyl-CoA + NADH + H+ (R04741, EC 1.1.1.35). Catalysed by 3-hydroxyacyl-CoA dehydrogenase / enoyl-CoA hydratase / 3-hydroxybutyryl-CoA epimerase: fadJ; 3-hydroxyacyl-CoA dehydrogenase / enoyl-CoA hydratase / 3-hydroxybutyryl-CoA epimerase / enoyl-CoA isomerase: fadB.
Step 12: 3-Oxododecanoyl-CoA <=> Decanoyl-CoA + Acetyl-CoA. Decanoyl-CoA + Acetyl-CoA <=> CoA + 3-Oxododecanoyl-CoA (R04742, EC 2.3.1.16). Catalysed by acetyl-CoA acyltransferase: fadI, fadA.
Step 13: Decanoyl-CoA => trans-Dec-2-enoyl-CoA. Decanoyl-CoA + FAD <=> trans-Dec-2-enoyl-CoA + FADH2 (R04754, EC 1.3.99.-). Catalysed by acyl-CoA dehydrogenase: fadE, LZI70_12980.
Step 14: trans-Dec-2-enoyl-CoA <=> (S)-Hydroxydecanoyl-CoA. (S)-Hydroxydecanoyl-CoA <=> trans-Dec-2-enoyl-CoA + H2O (R04744, EC 4.2.1.17). Catalysed by 3-hydroxyacyl-CoA dehydrogenase / enoyl-CoA hydratase / 3-hydroxybutyryl-CoA epimerase: fadJ; 3-hydroxyacyl-CoA dehydrogenase / enoyl-CoA hydratase / 3-hydroxybutyryl-CoA epimerase / enoyl-CoA isomerase: fadB.
Step 15: (S)-Hydroxydecanoyl-CoA <=> 3-Oxodecanoyl-CoA. Reaction R04743. No gene is listed for this step.
Step 16: 3-Oxodecanoyl-CoA <=> Octanoyl-CoA + Acetyl-CoA. Octanoyl-CoA + Acetyl-CoA <=> CoA + 3-Oxodecanoyl-CoA (R03778, EC 2.3.1.16). Catalysed by acetyl-CoA acyltransferase: fadI, fadA.
Step 17: Octanoyl-CoA => trans-Oct-2-enoyl-CoA. Octanoyl-CoA + FAD <=> trans-Oct-2-enoyl-CoA + FADH2 (R03777, EC 1.3.99.-). Catalysed by acyl-CoA dehydrogenase: fadE, LZI70_12980.
Step 18: trans-Oct-2-enoyl-CoA <=> (S)-3-Hydroxyoctanoyl-CoA. (S)-3-Hydroxyoctanoyl-CoA <=> trans-Oct-2-enoyl-CoA + H2O (R04746, EC 4.2.1.17). Catalysed by 3-hydroxyacyl-CoA dehydrogenase / enoyl-CoA hydratase / 3-hydroxybutyryl-CoA epimerase: fadJ; 3-hydroxyacyl-CoA dehydrogenase / enoyl-CoA hydratase / 3-hydroxybutyryl-CoA epimerase / enoyl-CoA isomerase: fadB.
Step 19: (S)-3-Hydroxyoctanoyl-CoA <=> 3-Oxooctanoyl-CoA. (S)-3-Hydroxyoctanoyl-CoA + NAD+ <=> 3-Oxooctanoyl-CoA + NADH + H+ (R04745, EC 1.1.1.35). Catalysed by 3-hydroxyacyl-CoA dehydrogenase / enoyl-CoA hydratase / 3-hydroxybutyryl-CoA epimerase: fadJ; 3-hydroxyacyl-CoA dehydrogenase / enoyl-CoA hydratase / 3-hydroxybutyryl-CoA epimerase / enoyl-CoA isomerase: fadB.
Step 20: 3-Oxooctanoyl-CoA <=> Hexanoyl-CoA + Acetyl-CoA. Hexanoyl-CoA + Acetyl-CoA <=> CoA + 3-Oxooctanoyl-CoA (R04747, EC 2.3.1.16). Catalysed by acetyl-CoA acyltransferase: fadI, fadA.
Step 21: Hexanoyl-CoA => trans-Hex-2-enoyl-CoA. Hexanoyl-CoA + FAD <=> trans-Hex-2-enoyl-CoA + FADH2 (R04751, EC 1.3.99.-). Catalysed by acyl-CoA dehydrogenase: fadE, LZI70_12980.
Step 22: trans-Hex-2-enoyl-CoA <=> (S)-Hydroxyhexanoyl-CoA. (S)-Hydroxyhexanoyl-CoA <=> trans-Hex-2-enoyl-CoA + H2O (R04749, EC 4.2.1.17). Catalysed by 3-hydroxyacyl-CoA dehydrogenase / enoyl-CoA hydratase / 3-hydroxybutyryl-CoA epimerase: fadJ; 3-hydroxyacyl-CoA dehydrogenase / enoyl-CoA hydratase / 3-hydroxybutyryl-CoA epimerase / enoyl-CoA isomerase: fadB.
Step 23: (S)-Hydroxyhexanoyl-CoA <=> 3-Oxohexanoyl-CoA. (S)-Hydroxyhexanoyl-CoA + NAD+ <=> 3-Oxohexanoyl-CoA + NADH + H+ (R04748, EC 1.1.1.35). Catalysed by 3-hydroxyacyl-CoA dehydrogenase / enoyl-CoA hydratase / 3-hydroxybutyryl-CoA epimerase: fadJ; 3-hydroxyacyl-CoA dehydrogenase / enoyl-CoA hydratase / 3-hydroxybutyryl-CoA epimerase / enoyl-CoA isomerase: fadB.
Step 24: 3-Oxohexanoyl-CoA <=> Butanoyl-CoA + Acetyl-CoA. Acetyl-CoA + Butanoyl-CoA <=> CoA + 3-Oxohexanoyl-CoA (R01177, EC 2.3.1.16, 2.3.1.9). Catalysed by acetyl-CoA C-acetyltransferase: LZI70_17255; acetyl-CoA acyltransferase: fadI, fadA.
Step 25: Butanoyl-CoA <=> Crotonoyl-CoA. Butanoyl-CoA + FAD <=> FADH2 + Crotonoyl-CoA (R01175, EC 1.3.99.-). Catalysed by acyl-CoA dehydrogenase: fadE, LZI70_12980.
Step 26: Crotonoyl-CoA <=> (S)-3-Hydroxybutanoyl-CoA. (S)-3-Hydroxybutanoyl-CoA <=> Crotonoyl-CoA + H2O (R03026, EC 4.2.1.17). Catalysed by 3-hydroxyacyl-CoA dehydrogenase / enoyl-CoA hydratase / 3-hydroxybutyryl-CoA epimerase: fadJ; 3-hydroxyacyl-CoA dehydrogenase / enoyl-CoA hydratase / 3-hydroxybutyryl-CoA epimerase / enoyl-CoA isomerase: fadB.
Step 27: (S)-3-Hydroxybutanoyl-CoA <=> Acetoacetyl-CoA. (S)-3-Hydroxybutanoyl-CoA + NAD+ <=> Acetoacetyl-CoA + NADH + H+ (R01975, EC 1.1.1.35). Catalysed by 3-hydroxyacyl-CoA dehydrogenase / enoyl-CoA hydratase / 3-hydroxybutyryl-CoA epimerase: fadJ; 3-hydroxyacyl-CoA dehydrogenase / enoyl-CoA hydratase / 3-hydroxybutyryl-CoA epimerase / enoyl-CoA isomerase: fadB.
Step 28: Acetoacetyl-CoA <=> Acetyl-CoA. 2 Acetyl-CoA <=> CoA + Acetoacetyl-CoA (R00238, EC 2.3.1.16, 2.3.1.9). Catalysed by acetyl-CoA C-acetyltransferase: LZI70_17255; acetyl-CoA acyltransferase: fadI, fadA.

[Reaction sequence 3 (genes listed for only part of it)]
Step 1: Acetyl-CoA => Malonyl-CoA. ATP + Acetyl-CoA + HCO3- <=> ADP + Orthophosphate + Malonyl-CoA (R00742, EC 6.4.1.2). Catalysed by acetyl-CoA carboxylase, biotin carboxylase subunit: accC (LZI70_07960); acetyl-CoA carboxylase carboxyl transferase subunit alpha: accA (LZI70_10650); acetyl-CoA carboxylase carboxyl transferase subunit beta: accD (LZI70_11355); acetyl-CoA carboxylase biotin carboxyl carrier protein: accB (LZI70_07965).
Step 2: Malonyl-CoA => Malonyl-[acyl-carrier protein]. Malonyl-CoA + Acyl-carrier protein <=> CoA + Malonyl-[acyl-carrier protein] (R01626, EC 2.3.1.39). Catalysed by [acyl-carrier-protein] S-malonyltransferase: fabD (LZI70_12140).
Step 3: From the substrate of step 1: Acetyl-CoA => Acetyl-[acyl-carrier protein]. Reaction R01624. No gene is listed for this step.
Step 4: Acetyl-[acyl-carrier protein] + Malonyl-[acyl-carrier protein] => Acetoacetyl-[acp]. Reaction R04355 (LZI70_03150, fabB, LZI70_03165, fabF), as in step 1 of reaction sequence 1.
  Alternative to steps 3-4: Acetyl-CoA + Malonyl-[acyl-carrier protein] => Acetoacetyl-[acp]. Acetyl-CoA + Malonyl-[acyl-carrier protein] <=> Acetoacetyl-[acp] + CoA + CO2 (R10707, EC 2.3.1.180). Catalysed by 3-oxoacyl-[acyl-carrier-protein] synthase III: LZI70_12135, LZI70_16495.

[Further reactions]
  Hexadecanoic acid => Palmitoyl-CoA. ATP + Hexadecanoic acid + CoA <=> AMP + Palmitoyl-CoA + Diphosphate (R01280, EC 6.2.1.3). Catalysed by long-chain-fatty-acid---CoA ligase: LZI70_05085, LZI70_10105, fadD (LZI70_11200), LZI70_14665.
  Hexadecanoyl-[acp] => 3-Oxostearoyl-[acp]. Hexadecanoyl-[acp] + Malonyl-[acyl-carrier protein] <=> 3-Oxostearoyl-[acp] + Acyl-carrier protein + CO2 (R07762, EC 2.3.1.179, 2.3.1.41). Catalysed by 3-oxoacyl-[acyl-carrier-protein] synthase I: LZI70_03150, fabB; 3-oxoacyl-[acyl-carrier-protein] synthase II: LZI70_03165, fabF.
  3-Oxostearoyl-[acp] => (3R)-3-Hydroxyoctadecanoyl-[acyl-carrier protein]. 3-Oxostearoyl-[acp] + NADPH + H+ <=> (3R)-3-Hydroxyoctadecanoyl-[acyl-carrier protein] + NADP+ (R07763, EC 1.1.1.100). Catalysed by 3-oxoacyl-[acyl-carrier protein] reductase: LZI70_00775, LZI70_03160, fabG.
  (3R)-3-Hydroxyoctadecanoyl-[acyl-carrier protein] => (2E)-Octadecenoyl-[acp]. (3R)-3-Hydroxyoctadecanoyl-[acyl-carrier protein] <=> (2E)-Octadecenoyl-[acp] + H2O (R07764, EC 2.3.1.-, 4.2.1.-). Catalysed by 3-hydroxyacyl-[acyl-carrier-protein] dehydratase: fabZ.
  Links Stearoyl-CoA and Oleoyl-CoA. Stearoyl-CoA + 2 Ferrocytochrome b5 + Oxygen + 2 H+ <=> Oleoyl-CoA + 2 Ferricytochrome b5 + 2 H2O (R02222, EC 1.14.19.1). Catalysed by stearoyl-CoA desaturase (Delta-9 desaturase): LZI70_17160.

The pathway described above: Fatty acid metabolism - Vibrio pelagius
KEGG pathway vpg01212
Class: Pathway map

[Modules complete in this genome]
  beta-Oxidation, acyl-CoA synthesis (M00086)
  Fatty acid biosynthesis, initiation (M00082)
  Fatty acid biosynthesis, elongation (M00083)
  beta-Oxidation (M00087)

[Related pathways]
  Citrate cycle (TCA cycle)
